# Cardiolipin Biosynthesis CL(8:0/15:0/15:0/23:0) (SMP0231655)

Organism: Homo sapiens
Category: Metabolite Pathway / Metabolic

## Summary
Cardiolipin (CL) is an important component of the inner mitochondrial membrane where it constitutes about 20% of the total lipid composition. It is essential for the optimal function of numerous enzymes that are involved in mitochondrial energy metabolism (Wikipedia). Cardiolipin biosynthesis occurs mainly in the mitochondria, but there also exists an alternative synthesis route for CDP-diacylglycerol that takes place in the endoplasmic reticulum. This second route may supplement this pathway. All membrane-localized enzymes are coloured dark green in the image. First, dihydroxyacetone phosphate (or glycerone phosphate) from glycolysis is used by the cytosolic enzyme glycerol-3-phosphate dehydrogenase [NAD(+)] to synthesize sn-glycerol 3-phosphate. Second, the mitochondrial outer membrane enzyme glycerol-3-phosphate acyltransferase esterifies an acyl-group to the sn-1 position of sn-glycerol 3-phosphate to form 1-acyl-sn-glycerol 3-phosphate (lysophosphatidic acid or LPA). Third, the enzyme 1-acyl-sn-glycerol-3-phosphate acyltransferase converts LPA into phosphatidic acid (PA or 1,2-diacyl-sn-glycerol 3-phosphate) by esterifying an acyl-group to the sn-2 position of the glycerol backbone. PA is then transferred to the inner mitochondrial membrane to continue cardiolipin synthesis. Fourth, magnesium-dependent phosphatidate cytidylyltransferase catalyzes the conversion of PA into CDP-diacylglycerol. Fifth, CDP-diacylglycerol--glycerol-3-phosphate 3-phosphatidyltransferase synthesizes phosphatidylglycerophosphate (PGP). Sixth, phosphatidylglycerophosphatase and protein-tyrosine phosphatase dephosphorylates PGP to form phosphatidylglycerol (PG). Last, cardiolipin synthase catalyzes the synthesis of cardiolipin by transferring a phosphatidyl group from a second CDP-diacylglycerol to PG. It requires a divalent metal cation cofactor.

## Reactions among these elements
1. Dihydroxyacetone phosphate + NADH => Glycerol 3-phosphate + NAD; catalysed by Glycerol-3-phosphate dehydrogenase [NAD(+)], cytoplasmic (GPD1)
2. Octanoyl-CoA + Glycerol 3-phosphate => Coenzyme A + LysoPA(8:0/0:0); catalysed by Glycerol-3-phosphate acyltransferase (GPAM)
3. LysoPA(8:0/0:0) + Pentadecanoyl-CoA => Coenzyme A + PA(8:0/15:0); catalysed by 1-Acyl-sn-glycerol-3-phosphate acyltransferase epsilon

## Proteins
Glycerol-3-phosphate dehydrogenase [NAD(+)], cytoplasmic (GPD1, P21695); 1-Acyl-sn-glycerol-3-phosphate acyltransferase epsilon (AGPAT5, Q9NUQ2); Phosphatidate cytidylyltransferase 2 (CDS2, O95674); CDP-diacylglycerol--glycerol-3-phosphate 3-phosphatidyltransferase, mitochondrial (PGS1, Q32NB8); Phosphatidylglycerophosphatase and protein-tyrosine phosphatase 1 (PTPMT1, Q8WUK0); Cardiolipin synthase (CRLS1, Q9UJA2); Glycerol-3-phosphate acyltransferase

## Genes in the diagram
GPAM

## Metabolites
Coenzyme A; Cytidine monophosphate; Cytidine triphosphate; Dihydroxyacetone phosphate; Glycerol 3-phosphate; Hydrogen Ion; LysoPA(8:0/0:0); NAD; NADH; Octanoyl-CoA; PA(8:0/15:0); Pentadecanoyl-CoA; PG(16:0/16:0); Phosphate; Pyrophosphate; Water

## References
PMID 16678169, PMID 21173190, PMID 22409430, PMID 18238778, PMID 16460752, PMID 24549054, PMID 7772607, PMID 14702039, PMID 17974005